One subsystem of L_rhamnosus_GG (RLChang-Lab/iGR413-LGG), a genome-scale metabolic model of an organism or community that the file does not name: 24 reactions and 23 genes.

1. ATP:D-fructose 6-phosphotransferase, EC 2.7.1.4
   Beta-D-fructose + ATP => H+ + ADP + Beta-D-Fructose 6-phosphate  (cytoplasm)
   Genes: LGG_00407

2. Glutamine-fructose-6-phosphate transaminase, EC 2.6.1.16
   L-Glutamine + Beta-D-Fructose 6-phosphate => D-Glucosamine 6-phosphate + L-Glutamate  (cytoplasm)
   Genes: LGG_00983

3. Phosphoglucosamine mutase, EC 5.4.2.10
   D-Glucosamine 1-phosphate <=> D-Glucosamine 6-phosphate  (cytoplasm)
   Genes: LGG_00982

4. D-glucosamine-6-phosphate aminohydrolase (ketol isomerizing), EC 3.5.99.6
   H2O + D-Glucosamine 6-phosphate => Ammonium + Beta-D-Fructose 6-phosphate  (cytoplasm)
   Genes: LGG_02913 or LGG_02576

5. Glucose-6-phosphate isomerase (g6p-A), EC 5.3.1.9
   Alpha-D-glucose 6 phosphate <=> Beta-D-Fructose 6-phosphate  (cytoplasm)

6. D-mannose-6-phosphate aldose-ketose-isomerase, EC 5.3.1.8
   D-Mannose 6-phosphate <=> Beta-D-Fructose 6-phosphate  (cytoplasm)
   Genes: LGG_00331

7. UDP-L-arabinose <=> UDP-L-arabinofuranose, EC 5.4.99.9, 5.4.99.30
   UDP-L-arabinose <=> UDP-L-arabinofuranose  (cytoplasm)
   Genes: LGG_02050
   KEGG R09009

8. Glucosamine-1-phosphate N-acetyltransferase, EC 2.3.1.157, 2.3.1.4
   Acetyl-CoA + D-Glucosamine 1-phosphate => N-Acetyl-D-glucosamine 1-phosphate + Coenzyme A + H+  (cytoplasm)

9. UDP-N-acetylglucosamine diphosphorylase, EC 2.7.7.23
   N-Acetyl-D-glucosamine 1-phosphate + UTP + H+ => Diphosphate + UDP-N-acetyl-D-glucosamine  (cytoplasm)

10. UDP-N-acetylglucosamine 2-epimerase, EC 5.1.3.14
   UDP-N-acetyl-D-glucosamine <=> UDP-N-acetyl-D-mannosamine  (cytoplasm)
   Genes: LGG_01991 or LGG_01992

11. UDP-N-acetylglucosamine 4-epimerase, EC 5.1.3.2, 5.1.3.7
   UDP-N-acetyl-D-glucosamine <=> UDP-N-acetyl-D-galactosamine  (cytoplasm)
   Genes: LGG_00654

12. UDP-N-acetylglucosamine 1-carboxyvinyltransferase, EC 2.5.1.7
   Phosphoenolpyruvate + UDP-N-acetyl-D-glucosamine => Phosphate + UDP-N-acetyl-3-O-(1-carboxyvinyl)-D-glucosamine  (cytoplasm)
   Genes: LGG_02545

13. UDP-N-acetylenolpyruvoylglucosamine reductase, EC 1.3.1.98
   Nicotinamide adenine dinucleotide phosphate - reduced + H+ + UDP-N-acetyl-3-O-(1-carboxyvinyl)-D-glucosamine => UDP-N-acetylmuramate + Nicotinamide adenine dinucleotide phosphate  (cytoplasm)
   Genes: LGG_00966

14. Glucokinase/hexokinase (glc-A), EC 2.7.1.1, 2.7.1.2
   Alpha D-glucose + ATP => Alpha-D-glucose 6 phosphate + H+ + ADP  (cytoplasm)

15. Phosphoglucomutase, EC 5.4.2.2, 5.4.2.5
   D-Glucose 1-phosphate <=> Alpha-D-glucose 6 phosphate  (cytoplasm)
   Genes: LGG_00921

16. N-acetylglucosamine-6-phosphate deacetylase, EC 3.5.1.25
   N-Acetyl-D-glucosamine 6-phosphate + H2O => D-Glucosamine 6-phosphate + Acetate  (cytoplasm)
   Genes: LGG_00334 or LGG_01862

17. N-acetylmuramate 6-phosphate hydrolase, EC 4.2.1.126
   D-Lactate + N-Acetyl-D-glucosamine 6-phosphate <=> H2O + N-acetylmuramate 6-phosphate  (cytoplasm)
   Genes: LGG_00126 or LGG_02775

18. Beta-N-acetylhexosaminidase Aminosugars metabolism EC:3.2.1.52
   Chitobiose + H2O => 2 N-Acetyl-D-glucosamine  (cytoplasm)
   Genes: LGG_00434

19. Galactokinase, EC 2.7.1.6
   Alpha D galactose + ATP => Alpha-D-Galactose 1-phosphate + H+ + ADP  (cytoplasm)
   Genes: LGG_00653

20. UDPglucose--hexose-1-phosphate uridylyltransferase, EC 2.7.7.12
   UDPglucose + Alpha-D-Galactose 1-phosphate <=> D-Glucose 1-phosphate + UDPgalactose  (cytoplasm)
   Genes: LGG_00655

21. Glucose-1-phosphate adenylyltransferase, EC 2.7.7.27
   D-Glucose 1-phosphate + H+ + ATP => Diphosphate + ADPglucose  (cytoplasm)
   Genes: LGG_02025 or LGG_02026

22. UTP-glucose-1-phosphate uridylyltransferase (irreversible), EC 2.7.7.9
   D-Glucose 1-phosphate + UTP + H+ <=> UDPglucose + Diphosphate  (cytoplasm)
   Genes: LGG_01062

23. UDPglucose 4-epimerase, EC 5.1.3.2
   UDPglucose <=> UDPgalactose  (cytoplasm)
   Genes: LGG_00654

24. UDPgalactopyranose mutase, EC 5.4.99.9
   UDPgalactose <=> UDP-D-galacto-1,4-furanose  (cytoplasm)
   Genes: LGG_02050

Subsystem: Amino sugar and nucleotide sugar metabolism